One subsystem of miBC2022_Pumilibacter_muris_CLA_AA_M08-draft (thh32/MiMiC2), a genome-scale metabolic model of an organism or community that the file does not name: 4 reactions and 3 genes.

reaction | equation | compartment | EC | gene rule | PMID
L-Leucine:2-oxoglutarate aminotransferase | 2-Oxoglutarate + L-Leucine <=> L-Glutamate + 4MOP | cytosol | 2.6.1.42 | NODE_1_length_542186_cov_348.989008_73201_74220 or NODE_1_length_542186_cov_348.989008_70090_71265 | -
L-Valine:2-oxoglutarate aminotransferase | 2-Oxoglutarate + L-Valine <=> L-Glutamate + 3-Methyl-2-oxobutanoate | cytosol | 2.6.1.42 | NODE_1_length_542186_cov_348.989008_73201_74220 or NODE_1_length_542186_cov_348.989008_70090_71265 | -
L-Isoleucine:2-oxoglutarate aminotransferase | 2-Oxoglutarate + L-Isoleucine <=> L-Glutamate + 3MOP | cytosol | 2.6.1.42 | NODE_1_length_542186_cov_348.989008_73201_74220 or NODE_1_length_542186_cov_348.989008_70090_71265 | -
Propane-1,3-diol:NAD+ 1-oxidoreductase | H+ + NADH + Propanal <=> NAD + Optal | cytosol | 1.1.1.202 | NODE_4_length_220726_cov_371.739609_109329_111899 | -

Subsystem: L-isoleucine degradation II